525283.9 (emmamglass/Bacterial_Pathogens_GENRE_Database): D-Glutamine and D-glutamate metabolism
Organism: Fusobacterium nucleatum subsp. nucleatum ATCC 23726
4 reactions and 4 genes.
The model file names no subsystems; reactions are grouped by the subsystem or pathway that their identifiers have in BiGG, VMH, KEGG or MetaCyc, so a group may be only a fragment of its pathway.
Gene identifiers with a prefix, such as fnu:FN1161, appear to be sequence matches in KEGG and can belong to other species.

1. Glutamate Racemase (rxn00193_c), EC 5.1.1.3
   L-Glutamate <-> D-Glutamate  (cytosol)
   Genes: fnu:FN1161

2. UDP-N-acetylmuramoyl-L-alanine:D-glutamate ligase(ADP-forming) (rxn02008_c), EC 6.3.2.9
   UDP-N-acetylmuramoyl-L-alanine + ATP + D-Glutamate -> UDP-N-acetylmuramoyl-L-alanyl-D-glutamate + ADP + Phosphate + H+  (cytosol)
   Genes: fnu:FN1458

3. UDP-N-acetylmuramate:L-alanine ligase (ADP-forming) (rxn02286_c), EC 6.3.2.8
   UDP-MurNAc + ATP + L-Alanine -> ADP + Phosphate + H+ + UDP-N-acetylmuramoyl-L-alanine  (cytosol)
   Genes: fnu:FN1456

4. D-Glutamine amidohydrolase (rxn01153_c), EC 3.5.1.2, 3.5.1.35, 3.5.1.38
   D-Glutamine + H2O -> NH3 + D-Glutamate  (cytosol)
   Genes: fnu:FN1397